One subsystem of TBhypo2152 (joshamilton/Hamilton_acI_2017), a genome-scale metabolic model of an organism or community that the file does not name: 6 reactions and 4 genes.
The model file names no subsystems; reactions are grouped by the subsystem or pathway that their identifiers have in BiGG, VMH, KEGG or MetaCyc, so a group may be only a fragment of its pathway.

1. rxn04413, EC 2.7.1.156
   Adenosyl cobinamide <-> Adenosyl cobinamide phosphate  (cytosol)
   Genes: TBhypo2152_CDS_1442

2. Adenosyl cobinamide phosphate guanyltransferase, EC 2.7.7.62
   GTP + Adenosyl cobinamide phosphate <-> Adenosylcobinamide-GDP  (cytosol)
   Genes: TBhypo2152_CDS_1442

3. Adenosyl cobinamide kinase, EC 2.7.1.156
   Adenosyl cobinamide <-> Adenosyl cobinamide phosphate  (cytosol)
   Genes: TBhypo2152_CDS_1442

4. (S)-4-Amino-5-oxopentanoate 4,5-aminomutase, EC 5.4.3.8
   5-Aminolevulinate <-> L-Glutamate1-semialdehyde  (cytosol)
   Genes: TBhypo2152_CDS_1279

5. Heme O synthase, EC 2.5.1.-
   Heme + Farnesyldiphosphate <-> hemeO  (cytosol)
   Genes: TBhypo2152_CDS_1792

6. Coproporphyrinogen:oxygen oxidoreductase(decarboxylating), EC 1.3.3.3
   CoproporphyrinogenIII <-> ProtoporphyrinogenIX  (cytosol)
   Genes: TBhypo2152_CDS_1539

Genes: TBhypo2152_CDS_1442, TBhypo2152_CDS_1279, TBhypo2152_CDS_1792, TBhypo2152_CDS_1539

Subsystem: Porphyrin and chlorophyll metabolism